# Lysine degradation - Mycolicibacterium gilvum Spyr1
KEGG pathway msp00310
Organism: Mycolicibacterium gilvum Spyr1 (Prokaryotes > Bacteria > Actinomycetota > Mycolicibacterium)
The steps and any description are KEGG's general ones. This genome's genes are matched to them by orthology.
Class: Metabolism > Amino acid metabolism

Reactions
* 5-Aminopentanoate <=> 5-Oxopentanoate. 5-Aminopentanoate + 2-Oxoglutarate <=> 5-Oxopentanoate + L-Glutamate (R02274, EC 2.6.1.48). Catalysed by 4-aminobutyrate aminotransferase / (S)-3-amino-2-methylpropionate transaminase / 5-aminovalerate transaminase: Mspyr1_31600.
* 5-Oxopentanoate <=> Glutarate. 5-Oxopentanoate + NAD+ + H2O <=> Glutarate + NADH + H+ (R02401, EC 1.2.1.20). Catalysed by succinate-semialdehyde dehydrogenase / glutarate-semialdehyde dehydrogenase: Mspyr1_12590.
* (S)-2-Hydroxyglutarate => 2-Oxoglutarate. (S)-2-Hydroxyglutarate + Quinone <=> 2-Oxoglutarate + Hydroquinone (R12217, EC 1.1.5.13). Catalysed by (S)-2-hydroxyglutarate dehydrogenase: Mspyr1_28730.
* Glutaryl-CoA => Crotonoyl-CoA. Glutaryl-CoA + Electron-transferring flavoprotein <=> Crotonoyl-CoA + Reduced electron-transferring flavoprotein + CO2 (R02488, EC 1.3.8.6). Catalysed by glutaryl-CoA dehydrogenase: Mspyr1_39120.
* Crotonoyl-CoA => (S)-3-Hydroxybutanoyl-CoA. (S)-3-Hydroxybutanoyl-CoA <=> Crotonoyl-CoA + H2O (R03026, EC 4.2.1.17). Catalysed by enoyl-CoA hydratase: Mspyr1_14600, Mspyr1_19860, Mspyr1_36160; 3-hydroxyacyl-CoA dehydrogenase / enoyl-CoA hydratase / 3-hydroxybutyryl-CoA epimerase: 3-hydroxyacyl-CoA dehydrogenase (Mspyr1_10740).
* (S)-3-Hydroxybutanoyl-CoA <=> Acetoacetyl-CoA. (S)-3-Hydroxybutanoyl-CoA + NAD+ <=> Acetoacetyl-CoA + NADH + H+ (R01975, EC 1.1.1.35). Catalysed by 3-hydroxyacyl-CoA dehydrogenase / enoyl-CoA hydratase / 3-hydroxybutyryl-CoA epimerase: 3-hydroxyacyl-CoA dehydrogenase.
* Acetoacetyl-CoA => Acetyl-CoA. 2 Acetyl-CoA <=> CoA + Acetoacetyl-CoA (R00238, EC 2.3.1.9). Catalysed by acetyl-CoA C-acetyltransferase: Mspyr1_17730, Mspyr1_26710, Mspyr1_19320, Mspyr1_12690, Mspyr1_14640, Mspyr1_11920, Mspyr1_03430, Mspyr1_10730, Mspyr1_48300, Mspyr1_08910, Mspyr1_09200, Mspyr1_46830, Mspyr1_37170.
* L-2-Aminoadipate 6-semialdehyde <=> L-2-Aminoadipate (R13037). Catalysed by L-aminoadipate-semialdehyde dehydrogenase: Mspyr1_42090.
* Enzyme N6-(dihydrolipoyl)lysine => Enzyme N6-(lipoyl)lysine. Enzyme N6-(dihydrolipoyl)lysine + NAD+ <=> Enzyme N6-(lipoyl)lysine + NADH + H+ (R07618, EC 1.8.1.4). Catalysed by dihydrolipoyl dehydrogenase: Mspyr1_06690.
* 4-Trimethylammoniobutanal => 4-Trimethylammoniobutanoate. 4-Trimethylammoniobutanal + NAD+ + H2O <=> 4-Trimethylammoniobutanoate + NADH + H+ (R03283, EC 1.2.1.3). Catalysed by aldehyde dehydrogenase (NAD+): Mspyr1_42090, Mspyr1_00900, Mspyr1_09860, Mspyr1_11810, Mspyr1_34620, Mspyr1_34940, Mspyr1_03260, Mspyr1_36850, Mspyr1_19290.
